Metabolic pathways - Lactiplantibacillus plantarum JDM1 (part 4 of 5)
KEGG pathway lpj01100
Organism: Lactiplantibacillus plantarum JDM1 (Prokaryotes > Bacteria > Bacilli > Lactiplantibacillus)
Genes are placed on KEGG's reference pathway by orthology. The organism may not use every step.

## Further reactions
L-Cysteine + [Enzyme]-cysteine <=> [Enzyme]-S-sulfanylcysteine. [Enzyme]-cysteine + L-Cysteine <=> [Enzyme]-S-sulfanylcysteine + L-Alanine (R07460, EC 2.8.1.7). Catalysed by cysteine desulfurase: csd2 (JDM1_1825), csd3 (JDM1_1946).
3-Sulfino-L-alanine <=> Hypotaurine. 3-Sulfino-L-alanine <=> Hypotaurine + CO2 (R02466, EC 4.1.1.15). Catalysed by glutamate decarboxylase: gadB.
Taurine <=> L-Cysteate. L-Cysteate <=> Taurine + CO2 (R01682, EC 4.1.1.15). Catalysed by glutamate decarboxylase: gadB.
Phosphoenolpyruvate <=> Pyruvate. Nucleoside triphosphate + Pyruvate <=> NDP + Phosphoenolpyruvate (R02320, EC 2.7.1.40). Catalysed by pyruvate kinase: pyk.
2-Oxoglutarate <=> Succinyl-CoA. 2-Oxoglutarate + CoA + NAD+ <=> Succinyl-CoA + CO2 + NADH + H+ (R08549, EC 1.2.1.105). Catalysed by dihydrolipoyl dehydrogenase: pdhD.
D-Glutamate <=> D-Glutamine. D-Glutamine + H2O <=> D-Glutamate + Ammonia (R01579, EC 3.5.1.2). Catalysed by phosphoribosylformylglycinamidine synthase subunit PurQ / glutaminase: purQ.
(S)-Malate <=> (S)-Lactate. (S)-Malate <=> (S)-Lactate + CO2 (R11074, EC 4.1.1.101). Catalysed by malolactic enzyme: mleS (JDM1_0922).
4-Hydroxyphenylacetate <=> 3,4-Dihydroxyphenylacetate. 4-Hydroxyphenylacetate + Oxygen + NADH + H+ <=> 3,4-Dihydroxyphenylacetate + NAD+ + H2O (R02698, EC 1.14.14.9). Catalysed by 4-hydroxyphenylacetate 3-monooxygenase: JDM1_0079.
Isoquercitrin <=> Rutin. Rutin + H2O <=> Isoquercitrin + beta-L-Rhamnose (R13063, EC 3.2.1.40). Catalysed by alpha-L-rhamnosidase: ram1 (JDM1_2764), ram2 (JDM1_2766).
D-Ribulose 5-phosphate <=> D-Ribitol 5-phosphate. D-Ribitol 5-phosphate + NAD+ <=> D-Ribulose 5-phosphate + NADH + H+ (R01524, EC 1.1.1.137). Catalysed by ribulose-5-phosphate 2-dehydrogenase: JDM1_1530.
D-Ribulose 5-phosphate <=> D-Ribitol 5-phosphate. D-Ribitol 5-phosphate + NADP+ <=> D-Ribulose 5-phosphate + NADPH + H+ (R01525, EC 1.1.1.137). Catalysed by ribulose-5-phosphate 2-dehydrogenase: JDM1_1530.
GTP <=> Guanosine 3'-diphosphate 5'-triphosphate. ATP + GTP <=> AMP + Guanosine 3'-diphosphate 5'-triphosphate (R00429, EC 2.7.6.5). Catalysed by GTP diphosphokinase / guanosine-3',5'-bis(diphosphate) 3'-diphosphatase: relA (JDM1_1676); GTP pyrophosphokinase: JDM1_0259, JDM1_1860.
Guanosine 3'-diphosphate 5'-triphosphate <=> Guanosine 3',5'-bis(diphosphate). Guanosine 3'-diphosphate 5'-triphosphate + H2O <=> Guanosine 3',5'-bis(diphosphate) + Orthophosphate (R03409, EC 3.6.1.11, 3.6.1.40). Catalysed by exopolyphosphatase / guanosine-5'-triphosphate,3'-diphosphate pyrophosphatase: ppx1 (JDM1_0374), ppx2 (JDM1_0700), ppx3 (JDM1_0702).
Guanosine 3',5'-bis(diphosphate) <=> GDP. Guanosine 3',5'-bis(diphosphate) + H2O <=> GDP + Diphosphate (R00336, EC 3.1.7.2). Catalysed by GTP diphosphokinase / guanosine-3',5'-bis(diphosphate) 3'-diphosphatase: relA.
GDP <=> GTP. GTP + Pyruvate <=> GDP + Phosphoenolpyruvate (R00430, EC 2.7.1.40). Catalysed by pyruvate kinase: pyk.
Guanine <=> GMP. GMP + Diphosphate <=> Guanine + 5-Phospho-alpha-D-ribose 1-diphosphate (R01229, EC 2.4.2.22, 2.4.2.8). Catalysed by hypoxanthine phosphoribosyltransferase: hprT (JDM1_0444); xanthine phosphoribosyltransferase: xpt (JDM1_0936).
Xanthine <=> Xanthosine 5'-phosphate. Xanthosine 5'-phosphate + Diphosphate <=> Xanthine + 5-Phospho-alpha-D-ribose 1-diphosphate (R02142, EC 2.4.2.22, 2.4.2.8). Catalysed by hypoxanthine phosphoribosyltransferase: hprT; xanthine phosphoribosyltransferase: xpt.
dGTP <=> dGMP. dGTP + H2O <=> dGMP + Diphosphate (R01855, EC 3.6.1.-). Catalysed by XTP/dITP diphosphohydrolase: xtp1 (JDM1_1900), xtp2 (JDM1_2647).
GTP <=> dGTP. GTP + Formate <=> dGTP + CO2 + H2O (R11633, EC 1.1.98.6). Catalysed by ribonucleoside-triphosphate reductase (formate): nrdD (JDM1_2351).
Dihydrofolate <=> Folate. Dihydrofolate + NAD+ <=> Folate + NADH + H+ (R02235, EC 1.5.1.3). Catalysed by dihydrofolate reductase: dfrA.
Folate <=> Tetrahydrofolate. Tetrahydrofolate + 2 NAD+ <=> Folate + 2 NADH + 2 H+ (R00937, EC 1.5.1.3). Catalysed by dihydrofolate reductase: dfrA.
Folinic acid <=> 5,10-Methenyltetrahydrofolate. ATP + Folinic acid + H+ <=> ADP + Orthophosphate + 5,10-Methenyltetrahydrofolate (R02301, EC 6.3.3.2). Catalysed by 5-formyltetrahydrofolate cyclo-ligase: fthC (JDM1_1315).
Tetrahydrofolate <=> 10-Formyltetrahydrofolate. L-Methionyl-tRNA + 10-Formyltetrahydrofolate <=> Tetrahydrofolate + N-Formylmethionyl-tRNA (R03940, EC 2.1.2.9). Catalysed by methionyl-tRNA formyltransferase: fmt (JDM1_1356).
Tetrahydrofolate <=> 5,10-Methenyltetrahydrofolate. 5'-Phosphoribosylglycinamide + 5,10-Methenyltetrahydrofolate + H2O <=> 5'-Phosphoribosyl-N-formylglycinamide + Tetrahydrofolate (R04326, EC 2.1.2.2). Catalysed by phosphoribosylglycinamide formyltransferase 1: purN.
Folate <=> Tetrahydrofolate. Tetrahydrofolate + 2 NADP+ <=> Folate + 2 NADPH + 2 H+ (R00940, EC 1.5.1.3). Catalysed by dihydrofolate reductase: dfrA.
Dihydrofolate <=> Folate. Dihydrofolate + NADP+ <=> Folate + NADPH + H+ (R02236, EC 1.5.1.3). Catalysed by dihydrofolate reductase: dfrA.
L-Methionine <=> Methanethiol. O-Acetyl-L-homoserine + Methanethiol <=> L-Methionine + Acetate (R00651, EC 2.5.1.49). Catalysed by O-acetylhomoserine (thiol)-lyase: metY (JDM1_2042).
P1,P4-Bis(5'-adenosyl)tetraphosphate <=> ADP. P1,P4-Bis(5'-adenosyl)tetraphosphate + H2O <=> 2 ADP (R00125, EC 3.6.1.41). Catalysed by bis(5'-nucleosyl)-tetraphosphatase (symmetrical): JDM1_1284.
AMP <=> Adenine. AMP + Diphosphate <=> Adenine + 5-Phospho-alpha-D-ribose 1-diphosphate (R00190, EC 2.4.2.7). Catalysed by adenine phosphoribosyltransferase: apt (JDM1_1745).
dATP <=> dADP. dATP + Pyruvate <=> dADP + Phosphoenolpyruvate (R01138, EC 2.7.1.40). Catalysed by pyruvate kinase: pyk.
dADP <=> dAMP. ATP + dAMP <=> ADP + dADP (R01547, EC 2.7.4.3). Catalysed by adenylate kinase: adk.
ATP <=> dATP. ATP + Formate <=> dATP + CO2 + H2O (R11634, EC 1.1.98.6). Catalysed by ribonucleoside-triphosphate reductase (formate): nrdD.
L-Methionine <=> L-Methionine S-oxide. L-Methionine + Thioredoxin disulfide + H2O <=> L-Methionine S-oxide + Thioredoxin (R02025, EC 1.8.4.14). Catalysed by L-methionine (R)-S-oxide reductase: JDM1_1948.
1-(5'-Phosphoribosyl)-5-amino-4-imidazolecarboxamide <=> 5-Amino-4-imidazolecarboxyamide. 1-(5'-Phosphoribosyl)-5-amino-4-imidazolecarboxamide + Diphosphate <=> 5-Amino-4-imidazolecarboxyamide + 5-Phospho-alpha-D-ribose 1-diphosphate (R04378, EC 2.4.2.7). Catalysed by adenine phosphoribosyltransferase: apt.
Hypoxanthine <=> Adenine. Adenine + H2O <=> Hypoxanthine + Ammonia (R01244, EC 3.5.4.2). Catalysed by adenine deaminase: adeC (JDM1_2672).
IMP <=> Hypoxanthine. IMP + Diphosphate <=> Hypoxanthine + 5-Phospho-alpha-D-ribose 1-diphosphate (R01132, EC 2.4.2.8). Catalysed by hypoxanthine phosphoribosyltransferase: hprT.
IMP <=> GMP. IMP + Ammonia + NADP+ <=> GMP + NADPH + H+ (R01134, EC 1.7.1.7). Catalysed by GMP reductase: guaC (JDM1_2625).
Dimethylallyl diphosphate <=> tRNA containing 6-isopentenyladenosine. Dimethylallyl diphosphate + tRNA adenine <=> Diphosphate + tRNA containing 6-isopentenyladenosine (R01122, EC 2.5.1.75). Catalysed by tRNA dimethylallyltransferase: miaA (JDM1_1323).
2-Oxobutanoate <=> Propanoyl-CoA. 2-Oxobutanoate + CoA <=> Propanoyl-CoA + Formate (R06987, EC 2.3.1.54). Catalysed by formate C-acetyltransferase: pflB2.
D-Fructose <=> D-Fructose 6-phosphate. ATP + D-Fructose <=> ADP + D-Fructose 6-phosphate (R00760, EC 2.7.1.4). Catalysed by fructokinase: sacK1 (JDM1_0173), sacK2 (JDM1_2592), sacK2 (JDM1_2906).
D-Fructose 1-phosphate <=> Glycerone phosphate. D-Fructose 1-phosphate <=> Glycerone phosphate + D-Glyceraldehyde (R02568, EC 4.1.2.13). Catalysed by fructose-bisphosphate aldolase, class II: fba.
D-Fructose 1-phosphate <=> D-Fructose 1,6-bisphosphate. ATP + D-Fructose 1-phosphate <=> ADP + D-Fructose 1,6-bisphosphate (R13203, EC 2.7.1.56). Catalysed by 1-phosphofructokinase: fruK (JDM1_1753).
D-Mannose <=> D-Mannose 6-phosphate. Protein N(pi)-phospho-L-histidine + D-Mannose <=> Protein histidine + D-Mannose 6-phosphate (R02630, EC 2.7.1.191). Catalysed by mannose PTS system EIIA component: pts10A (JDM1_0528); mannose PTS system EIIAB component: pts9AB (JDM1_0523); mannose PTS system EIIC component: pts9C (JDM1_0524); mannose PTS system EIID component: pts9D (JDM1_0525).
D-Fructose <=> D-Fructose 1-phosphate. Protein N(pi)-phospho-L-histidine + D-Fructose <=> Protein histidine + D-Fructose 1-phosphate (R03232, EC 2.7.1.202). Catalysed by fructose PTS system EIIA component: JDM1_2596; fructose PTS system EIIB component: pts10B (JDM1_0529), JDM1_2595; fructose PTS system EIIBC or EIIC component: pts16ABC (JDM1_1754), JDM1_2594.
alpha-D-Glucose <=> beta-D-Glucose (R01602, EC 5.1.3.3). Catalysed by aldose 1-epimerase: galM1, galM2, galM3.
beta-D-Glucose <=> beta-D-Glucose 6-phosphate. ATP + beta-D-Glucose <=> ADP + beta-D-Glucose 6-phosphate (R01600, EC 2.7.1.2). Catalysed by glucokinase: glk.
alpha-D-Glucose <=> Dextrin. Dextrin + H2O <=> D-Glucose + Dextrin (R01791, EC 3.2.1.10). Catalysed by oligo-1,6-glucosidase: agl2 (JDM1_0178), agl3 (JDM1_0181), agl6 (JDM1_2897).
alpha-D-Glucose 6-phosphate <=> alpha-D-Glucose. Protein N(pi)-phospho-L-histidine + D-Glucose <=> Protein histidine + alpha-D-Glucose 6-phosphate (R02738, EC 2.7.1.199). Catalysed by sugar PTS system EIIA component: pts11A (JDM1_0735), pts23A (JDM1_2408), pts32A (JDM1_2809), JDM1_2885.
CMP <=> Cytidine. ATP + Cytidine <=> ADP + CMP (R00513, EC 2.7.1.48). Catalysed by uridine kinase: udk (JDM1_1308).
CMP <=> Cytidine. UTP + Cytidine <=> UDP + CMP (R00516). Catalysed by uridine kinase: udk.
CMP <=> Cytidine. GTP + Cytidine <=> GDP + CMP (R00517, EC 2.7.1.48). Catalysed by uridine kinase: udk.
CMP <=> Cytidine. dATP + Cytidine <=> dADP + CMP (R01548). Catalysed by uridine kinase: udk.
CMP <=> Cytidine. dGTP + Cytidine <=> dGDP + CMP (R02091). Catalysed by uridine kinase: udk.
CMP <=> Cytidine. dCTP + Cytidine <=> dCDP + CMP (R02371). Catalysed by uridine kinase: udk.
CMP <=> Cytidine. dUTP + Cytidine <=> dUDP + CMP (R02372). Catalysed by uridine kinase: udk.
CDP <=> CMP. ATP + CMP <=> ADP + CDP (R00512, EC 2.7.4.25). Catalysed by CMP/dCMP kinase: cmk (JDM1_1583).
dUDP <=> dUMP. ATP + dUMP <=> ADP + dUDP (R02098, EC 2.7.4.9). Catalysed by dTMP kinase: tmk.
dUMP <=> dCMP. dCMP + H2O <=> dUMP + Ammonia (R01663, EC 3.5.4.12). Catalysed by dCMP deaminase: comEB (JDM1_1785).
dUTP <=> UTP. UTP + Formate <=> dUTP + CO2 + H2O (R11635, EC 1.1.98.6). Catalysed by ribonucleoside-triphosphate reductase (formate): nrdD.
CTP <=> dCTP. CTP + Formate <=> dCTP + CO2 + H2O (R11636, EC 1.1.98.6). Catalysed by ribonucleoside-triphosphate reductase (formate): nrdD.
D-Serine <=> Pyruvate. D-Serine <=> Pyruvate + Ammonia (R00221, EC 4.3.1.18). Catalysed by D-serine dehydratase: dsdA (JDM1_2228).
L-Serine <=> Dehydroalanine. L-Serine <=> Dehydroalanine + H2O (R00590, EC 4.3.1.17). Catalysed by L-serine dehydratase: sdhB, sdhA.
L-Serine <=> 5,10-Methylenetetrahydromethanopterin. L-Serine + 5,6,7,8-Tetrahydromethanopterin <=> 5,10-Methylenetetrahydromethanopterin + Glycine + H2O (R09099, EC 2.1.2.1). Catalysed by glycine hydroxymethyltransferase: glyA.
Chitobiose <=> N-Acetyl-D-glucosamine. Chitobiose + H2O <=> 2 N-Acetyl-D-glucosamine (R00022, EC 3.2.1.52). Catalysed by hexosaminidase: JDM1_2914.
Hydroxyproline <=> L-1-Pyrroline-3-hydroxy-5-carboxylate. Hydroxyproline + NAD+ <=> L-1-Pyrroline-3-hydroxy-5-carboxylate + NADH + H+ (R03291, EC 1.5.1.2). Catalysed by pyrroline-5-carboxylate reductase: proC.
Hydroxyproline <=> L-1-Pyrroline-3-hydroxy-5-carboxylate. Hydroxyproline + NADP+ <=> L-1-Pyrroline-3-hydroxy-5-carboxylate + NADPH + H+ (R03293, EC 1.5.1.2). Catalysed by pyrroline-5-carboxylate reductase: proC.
alpha-D-Ribose 1-phosphate <=> D-Ribose 5-phosphate (R01057, EC 5.4.2.2). Catalysed by phosphoglucomutase: pgm.
UMP <=> Uracil. UMP + Diphosphate <=> Uracil + 5-Phospho-alpha-D-ribose 1-diphosphate (R00966, EC 2.4.2.9). Catalysed by uracil phosphoribosyltransferase: upp (JDM1_1984); pyrimidine operon attenuation protein / uracil phosphoribosyltransferase: pyrR2 (JDM1_1498), pyrR1 (JDM1_2169).
UMP <=> Uridine. UTP + Uridine <=> UDP + UMP (R00967). Catalysed by uridine kinase: udk.
UMP <=> Uridine. GTP + Uridine <=> GDP + UMP (R00968, EC 2.7.1.48). Catalysed by uridine kinase: udk.
UMP <=> Uridine. ITP + Uridine <=> IDP + UMP (R00970). Catalysed by uridine kinase: udk.
UMP <=> Uridine. dGTP + Uridine <=> dGDP + UMP (R01880). Catalysed by uridine kinase: udk.
UMP <=> Uridine. dTTP + Uridine <=> dTDP + UMP (R02097). Catalysed by uridine kinase: udk.
UMP <=> Uridine. dCTP + Uridine <=> dCDP + UMP (R02327). Catalysed by uridine kinase: udk.
UMP <=> Uridine. dUTP + Uridine <=> dUDP + UMP (R02332). Catalysed by uridine kinase: udk.
Thiamin diphosphate <=> Thiamin monophosphate. Thiamin diphosphate + H2O <=> Thiamin monophosphate + Orthophosphate (R00615, EC 3.6.1.-). Catalysed by ribosome biogenesis GTPase / thiamine phosphate phosphatase: JDM1_1361, JDM1_1420.
Thiamin diphosphate <=> Thiamin triphosphate. Thiamin diphosphate + ADP <=> Thiamin triphosphate + AMP (R11319, EC 2.7.4.3). Catalysed by adenylate kinase: adk.
Inositol 1-phosphate <=> myo-Inositol. Inositol 1-phosphate + H2O <=> myo-Inositol + Orthophosphate (R01185, EC 3.1.3.25). Catalysed by myo-inositol-1(or 4)-monophosphatase: suhB.
Menaquinone <=> Menaquinol. Menaquinone + H+ + NADH <=> Menaquinol + NAD+ (R02964, EC 1.6.5.2). Catalysed by NAD(P)H dehydrogenase (quinone): JDM1_2590.
2-Polyprenyl-6-methoxy-1,4-benzoquinone <=> 2-Polyprenyl-3-methyl-6-methoxy-1,4-benzoquinone. 2-Polyprenyl-6-methoxy-1,4-benzoquinone + S-Adenosyl-L-methionine <=> 2-Polyprenyl-3-methyl-6-methoxy-1,4-benzoquinone + S-Adenosyl-L-homocysteine (R08774). Catalysed by demethylmenaquinone methyltransferase / 2-methoxy-6-polyprenyl-1,4-benzoquinol methylase: ubiE.
Links Ubiquinol and Ubiquinone. 2 Ubiquinol + Oxygen + 4 H+ <=> 2 Ubiquinone + 2 H2O + 4 H+ (R11325, EC 7.1.1.7). Catalysed by cytochrome bd ubiquinol oxidase subunit I: cydA (JDM1_0927); cytochrome bd ubiquinol oxidase subunit II: cydB (JDM1_0928).
L-Homocysteine <=> L-Methionine. S-Methyl-L-methionine + L-Homocysteine <=> 2 L-Methionine (R11063, EC 2.1.1.10). Catalysed by homocysteine S-methyltransferase: mmuM (JDM1_1098).
meso-2,6-Diaminoheptanedioate <=> UDP-N-acetylmuramoyl-L-alanyl-gamma-D-glutamyl-meso-2,6-diaminopimelate. ATP + UDP-N-acetylmuramoyl-L-alanyl-D-glutamate + meso-2,6-Diaminoheptanedioate <=> ADP + Orthophosphate + UDP-N-acetylmuramoyl-L-alanyl-gamma-D-glutamyl-meso-2,6-diaminopimelate (R02788, EC 6.3.2.13). Catalysed by UDP-N-acetylmuramoyl-L-alanyl-D-glutamate--2,6-diaminopimelate ligase: murE1 (JDM1_0811).
UDP-N-acetylmuramoyl-L-alanyl-gamma-D-glutamyl-meso-2,6-diaminopimelate <=> UDP-N-acetylmuramoyl-L-alanyl-D-glutamyl-6-carboxy-L-lysyl-D-alanyl-D-alanine. ATP + UDP-N-acetylmuramoyl-L-alanyl-gamma-D-glutamyl-meso-2,6-diaminopimelate + D-Alanyl-D-alanine <=> ADP + Orthophosphate + UDP-N-acetylmuramoyl-L-alanyl-D-glutamyl-6-carboxy-L-lysyl-D-alanyl-D-alanine (R04617, EC 6.3.2.10). Catalysed by UDP-N-acetylmuramoyl-tripeptide--D-alanyl-D-alanine ligase: murF (JDM1_0420).
UDP-N-acetylmuramoyl-L-alanyl-D-glutamyl-6-carboxy-L-lysyl-D-alanyl-D-alanine <=> Undecaprenyl-diphospho-N-acetylmuramoyl-L-alanyl-D-glutamyl-meso-2,6-diaminopimeloyl-D-alanyl-D-alanine. UDP-N-acetylmuramoyl-L-alanyl-D-glutamyl-6-carboxy-L-lysyl-D-alanyl-D-alanine + di-trans,poly-cis-Undecaprenyl phosphate <=> UMP + Undecaprenyl-diphospho-N-acetylmuramoyl-L-alanyl-D-glutamyl-meso-2,6-diaminopimeloyl-D-alanyl-D-alanine (R05630, EC 2.7.8.13). Catalysed by phospho-N-acetylmuramoyl-pentapeptide-transferase: mraY (JDM1_1840).
Undecaprenyl-diphospho-N-acetylmuramoyl-L-alanyl-D-glutamyl-meso-2,6-diaminopimeloyl-D-alanyl-D-alanine <=> Undecaprenyl-diphospho-N-acetylmuramoyl-(N-acetylglucosamine)-L-alanyl-D-glutamyl-meso-2,6-diaminopimeloyl-D-alanyl-D-alanine. Undecaprenyl-diphospho-N-acetylmuramoyl-L-alanyl-D-glutamyl-meso-2,6-diaminopimeloyl-D-alanyl-D-alanine + UDP-N-acetyl-alpha-D-glucosamine <=> Undecaprenyl-diphospho-N-acetylmuramoyl-(N-acetylglucosamine)-L-alanyl-D-glutamyl-meso-2,6-diaminopimeloyl-D-alanyl-D-alanine + UDP (R05032, EC 2.4.1.227). Catalysed by UDP-N-acetylglucosamine--N-acetylmuramyl-(pentapeptide) pyrophosphoryl-undecaprenol N-acetylglucosamine transferase: murG (JDM1_1838).
Sucrose <=> D-Glucose + D-Fructose. Sucrose + H2O <=> D-Fructose + D-Glucose (R00801, EC 3.2.1.10, 3.2.1.20, 3.2.1.26). Catalysed by oligo-1,6-glucosidase: agl2, agl3, agl6; alpha-glucosidase: agl1 (JDM1_0163), agl4 (JDM1_2578), agl5 (JDM1_2821); beta-fructofuranosidase: sacA (JDM1_0176).
alpha,alpha-Trehalose <=> D-Glucose. alpha,alpha-Trehalose + Orthophosphate <=> D-Glucose + beta-D-Glucose 1-phosphate (R02727, EC 2.4.1.64). Catalysed by alpha,alpha-trehalose phosphorylase: map4 (JDM1_2818).
alpha,alpha'-Trehalose 6-phosphate <=> D-Glucose. H2O + alpha,alpha'-Trehalose 6-phosphate <=> D-Glucose + D-Glucose 6-phosphate (R00837, EC 3.2.1.122, 3.2.1.93). Catalysed by trehalose-6-phosphate hydrolase: treA (JDM1_0235); maltose-6'-phosphate glucosidase: JDM1_2890, JDM1_2894.
L-Xylulose <=> L-Xylulose 1-phosphate. ATP + L-Xylulose <=> ADP + L-Xylulose 1-phosphate (R01902, EC 2.7.1.5). Catalysed by rhamnulokinase: rhaB (JDM1_2876).
L-Xylulose 1-phosphate <=> Glycolaldehyde. L-Xylulose 1-phosphate <=> Glycerone phosphate + Glycolaldehyde (R01785, EC 4.1.2.19). Catalysed by rhamnulose-1-phosphate aldolase: rhaD (JDM1_2873).
L-Arabinose <=> L-Ribulose (R01761, EC 5.3.1.4). Catalysed by L-arabinose isomerase: araA (JDM1_2839).
O-Succinyl-L-homoserine <=> 2-Oxobutanoate. O-Succinyl-L-homoserine + H2O <=> 2-Oxobutanoate + Succinate + Ammonia (R00999, EC 2.5.1.48). Catalysed by cystathionine gamma-synthase: metB.
O-Succinyl-L-homoserine <=> L-Homocysteine. O-Succinyl-L-homoserine + Hydrogen sulfide <=> L-Homocysteine + Succinate (R01288, EC 2.5.1.48). Catalysed by cystathionine gamma-synthase: metB.
3-Hydroxyanthranilate <=> Cinnavalininate. 2 3-Hydroxyanthranilate + 4 Oxygen <=> Cinnavalininate + 2 Superoxide + 2 Hydrogen peroxide + 2 H+ (R02670, EC 1.11.1.6). Catalysed by catalase: kat (JDM1_2859).
Nicotinate D-ribonucleotide <=> Nicotinate. Nicotinate D-ribonucleotide + Diphosphate + ADP + Orthophosphate <=> Nicotinate + 5-Phospho-alpha-D-ribose 1-diphosphate + ATP + H2O + H+ (R01724, EC 6.3.4.21). Catalysed by nicotinate phosphoribosyltransferase: nadC1 (JDM1_0462), natC2 (JDM1_2224).
Nicotinate D-ribonucleotide <=> Deamino-NAD+. Deamino-NAD+ + H2O <=> AMP + Nicotinate D-ribonucleotide (R03004, EC 3.6.1.22). Catalysed by NAD+ diphosphatase: JDM1_2498.
NAD+ <=> NADP+. ATP + NAD+ <=> ADP + NADP+ (R00104, EC 2.7.1.23). Catalysed by NAD+ kinase: ppnK (JDM1_1859).
NAD+ <=> Nicotinamide. NAD+ + Histone N6-acetyl-L-lysine + H2O <=> Nicotinamide + Histone-L-lysine + O-Acetyl-ADP-ribose + H+ (R10633, EC 2.3.1.286). Catalysed by NAD-dependent protein deacetylase/lipoamidase: JDM1_0377.
NAD+ <=> Nicotinamide. NAD+ + Protein N6-acetyl-L-lysine + H2O <=> Nicotinamide + Protein lysine + O-Acetyl-ADP-ribose + H+ (R10634, EC 2.3.1.286). Catalysed by NAD-dependent protein deacetylase/lipoamidase: JDM1_0377.
dGDP <=> dGTP. dGTP + Pyruvate <=> dGDP + Phosphoenolpyruvate (R01858, EC 2.7.1.40). Catalysed by pyruvate kinase: pyk.
dGDP <=> dGMP. ATP + dGMP <=> ADP + dGDP (R02090, EC 2.7.4.8). Catalysed by guanylate kinase: gmk2, gmk1.
dCDP <=> dCMP. ATP + dCMP <=> ADP + dCDP (R01665, EC 2.7.4.25). Catalysed by CMP/dCMP kinase: cmk.
L-Alanine <=> D-Alanine (R00401, EC 5.1.1.1). Catalysed by alanine racemase: alr (JDM1_0423).
Indole <=> L-Tryptophan. L-Serine + Indole <=> L-Tryptophan + H2O (R00674, EC 4.2.1.20). Catalysed by tryptophan synthase alpha chain: trpB; tryptophan synthase beta chain: trpA.
Pyridoxamine phosphate <=> Pyridoxamine. ATP + Pyridoxamine <=> ADP + Pyridoxamine phosphate (R02493, EC 2.7.1.35). Catalysed by pyridoxine kinase: pdx.
D-Gluconic acid <=> 6-Phospho-D-gluconate. ATP + D-Gluconic acid <=> ADP + 6-Phospho-D-gluconate (R01737, EC 2.7.1.12). Catalysed by gluconokinase: gntK (JDM1_1058).
O-Phospho-L-serine <=> L-Cysteine. O-Phospho-L-serine + Hydrogen sulfide <=> L-Cysteine + Orthophosphate (R07274, EC 2.5.1.47). Catalysed by cysteine synthase: cysK.
Thymidine <=> dTMP. ATP + Thymidine <=> ADP + dTMP (R01567, EC 2.7.1.21). Catalysed by thymidine kinase: tdk (JDM1_1989).
Biotin <=> Biotinyl-5'-AMP. ATP + Biotin <=> Diphosphate + Biotinyl-5'-AMP (R01074, EC 6.3.4.15). Catalysed by BirA family transcriptional regulator, biotin operon repressor / biotin---[acetyl-CoA-carboxylase] ligase: birA1 (JDM1_0301), birA2 (JDM1_0712).
Biotinyl-5'-AMP <=> Holo-[carboxylase]. Biotinyl-5'-AMP + Apo-[carboxylase] <=> AMP + Holo-[carboxylase] (R05145, EC 6.3.4.15). Catalysed by BirA family transcriptional regulator, biotin operon repressor / biotin---[acetyl-CoA-carboxylase] ligase: birA1, birA2.
HCO3- <=> CO2. HCO3- + H+ <=> CO2 + H2O (R10092, EC 4.2.1.1). Catalysed by carbonic anhydrase: cah (JDM1_2193).
Starch <=> Dextrin. Starch <=> Dextrin + Maltose (R02112, EC 3.2.1.1, 3.2.1.133). Catalysed by alpha-amylase: amy2 (JDM1_0168); cyclomaltodextrinase / maltogenic alpha-amylase / neopullulanase: JDM1_2211.
Cyclomaltodextrin <=> Maltodextrin. Cyclomaltodextrin + H2O <=> Maltodextrin (R03122, EC 3.2.1.54). Catalysed by cyclomaltodextrinase / maltogenic alpha-amylase / neopullulanase: JDM1_2211.
Maltodextrin <=> Maltose. Maltodextrin + H2O <=> Maltose (R11262, EC 3.2.1.1, 3.2.1.133). Catalysed by alpha-amylase: amy2; cyclomaltodextrinase / maltogenic alpha-amylase / neopullulanase: JDM1_2211.
Maltose <=> D-Glucose. Maltose + H2O <=> 2 D-Glucose (R00028, EC 3.2.1.20). Catalysed by alpha-glucosidase: agl1, agl4, agl5.
Maltose <=> D-Glucose. Maltose + Orthophosphate <=> D-Glucose + beta-D-Glucose 1-phosphate (R01555, EC 2.4.1.8). Catalysed by maltose phosphorylase: map2 (JDM1_0170), map3 (JDM1_1453).
Tetrahydrobiopterin <=> 7,8-Dihydrobiopterin. Tetrahydrobiopterin + NADP+ <=> 7,8-Dihydrobiopterin + NADPH + H+ (R11765, EC 1.5.1.3). Catalysed by dihydrofolate reductase: dfrA.
Naringenin 7-O-beta-D-glucoside <=> Naringin. Naringin + H2O <=> Naringenin 7-O-beta-D-glucoside + beta-L-Rhamnose (R13064, EC 3.2.1.40). Catalysed by alpha-L-rhamnosidase: ram1, ram2.
N-Acetylneuraminate <=> N-Acetyl-D-mannosamine. N-Acetylneuraminate <=> N-Acetyl-D-mannosamine + Pyruvate (R01811, EC 4.1.3.3). Catalysed by N-acetylneuraminate lyase: nanA (JDM1_2852).
Reduced FMN <=> FMN. Reduced FMN + NADP+ <=> FMN + NADPH + H+ (R05706, EC 1.5.1.38). Catalysed by FMN reductase (NADPH): JDM1_0692.
2-Hydroxyhepta-2,4-dienedioate <=> 2,4-Dihydroxyhept-2-enedioate. 2-Hydroxyhepta-2,4-dienedioate + H2O <=> 2,4-Dihydroxyhept-2-enedioate (R06897, EC 4.2.1.-). Catalysed by 2-oxo-hept-3-ene-1,7-dioate hydratase: 2-oxo-hept-3-ene-1 (JDM1_2934).
2-Oxohept-3-enedioate <=> 2,4-Dihydroxyhept-2-enedioate. 2-Oxohept-3-enedioate + H2O <=> 2,4-Dihydroxyhept-2-enedioate (R04132, EC 4.2.1.-). Catalysed by 2-oxo-hept-3-ene-1,7-dioate hydratase: 2-oxo-hept-3-ene-1.
Molybdoenzyme molybdenum cofactor <=> Guanylyl molybdenum cofactor. Molybdoenzyme molybdenum cofactor + GTP <=> Guanylyl molybdenum cofactor + Diphosphate (R11581, EC 2.7.7.77). Catalysed by molybdenum cofactor guanylyltransferase: mobA (JDM1_1247).
Propanoate <=> Propanoyl phosphate. ATP + Propanoate <=> ADP + Propanoyl phosphate (R01353, EC 2.7.2.1). Catalysed by acetate kinase: ack1, ack2, ack3.
D-Tagatose 6-phosphate <=> D-Tagatose 1,6-bisphosphate. D-Tagatose 6-phosphate + ATP <=> D-Tagatose 1,6-bisphosphate + ADP (R03236, EC 2.7.1.11). Catalysed by 6-phosphofructokinase 1: pfkA.
D-Tagatose 6-phosphate <=> D-Tagatose 1,6-bisphosphate. CTP + D-Tagatose 6-phosphate <=> CDP + D-Tagatose 1,6-bisphosphate (R03237, EC 2.7.1.11). Catalysed by 6-phosphofructokinase 1: pfkA.
D-Tagatose 6-phosphate <=> D-Tagatose 1,6-bisphosphate. UTP + D-Tagatose 6-phosphate <=> UDP + D-Tagatose 1,6-bisphosphate (R03238, EC 2.7.1.11). Catalysed by 6-phosphofructokinase 1: pfkA.
D-Tagatose 6-phosphate <=> D-Tagatose 1,6-bisphosphate. ITP + D-Tagatose 6-phosphate <=> IDP + D-Tagatose 1,6-bisphosphate (R03239, EC 2.7.1.11). Catalysed by 6-phosphofructokinase 1: pfkA.
myo-Inositol 4-phosphate <=> myo-Inositol. myo-Inositol 4-phosphate + H2O <=> myo-Inositol + Orthophosphate (R01186, EC 3.1.3.25). Catalysed by myo-inositol-1(or 4)-monophosphatase: suhB.
Glycerone <=> Glycerone phosphate. Phosphoenolpyruvate + Glycerone <=> Pyruvate + Glycerone phosphate (R01012, EC 2.7.1.121). Catalysed by phosphoenolpyruvate---glycerone phosphotransferase subunit DhaK: dak1B (JDM1_0157); phosphoenolpyruvate---glycerone phosphotransferase subunit DhaL: dak2 (JDM1_0158); phosphoenolpyruvate---glycerone phosphotransferase subunit DhaM: JDM1_0159.
3,4-Dihydroxymandelaldehyde <=> 3,4-Dihydroxyphenylethyleneglycol. 3,4-Dihydroxyphenylethyleneglycol + NAD+ <=> 3,4-Dihydroxymandelaldehyde + NADH + H+ (R04880, EC 1.1.1.1). Catalysed by alcohol dehydrogenase: JDM1_0090; acetaldehyde dehydrogenase / alcohol dehydrogenase: acdH, adhE.
3'-Phosphoadenylyl sulfate <=> Adenylyl sulfate. 3'-Phosphoadenylyl sulfate + H2O <=> Adenylyl sulfate + Orthophosphate (R00508, EC 3.1.3.7). Catalysed by bifunctional oligoribonuclease and PAP phosphatase NrnA: JDM1_1158, JDM1_1911.
Galactitol <=> Galactitol 1-phosphate. Galactitol + Protein N(pi)-phospho-L-histidine <=> Galactitol 1-phosphate + Protein histidine (R05570, EC 2.7.1.200). Catalysed by galactitol PTS system EIIA component: pts35A (JDM1_2834), pts36A (JDM1_2880); galactitol PTS system EIIB component: pts35B (JDM1_2833), pts36B (JDM1_2881); galactitol PTS system EIIC component: JDM1_2832, pts36C (JDM1_2882).
D-Galactose <=> D-Tagatose (R13545, EC 5.3.1.4). Catalysed by L-arabinose isomerase: araA.
Lactose <=> alpha-D-Glucose + D-Galactose. Lactose + H2O <=> alpha-D-Glucose + D-Galactose (R01678, EC 3.2.1.23). Catalysed by beta-galactosidase: lacL (JDM1_2775), lacM (JDM1_2776).
Raffinose <=> Sucrose. Raffinose + H2O <=> D-Galactose + Sucrose (R01103, EC 3.2.1.22). Catalysed by alpha-galactosidase: melA (JDM1_0174), melA (JDM1_2777).
Raffinose <=> Melibiose. Raffinose + H2O <=> Melibiose + D-Fructose (R02410, EC 3.2.1.26). Catalysed by beta-fructofuranosidase: sacA.
Melibiose <=> D-Glucose. Melibiose + H2O <=> D-Galactose + D-Glucose (R01101, EC 3.2.1.22). Catalysed by alpha-galactosidase: melA.
Stachyose <=> D-Gal alpha 1->6D-Gal alpha 1->6D-Glucose. Stachyose + H2O <=> D-Gal alpha 1->6D-Gal alpha 1->6D-Glucose + D-Fructose (R03635, EC 3.2.1.26). Catalysed by beta-fructofuranosidase: sacA.
D-Gal alpha 1->6D-Gal alpha 1->6D-Glucose <=> D-Galactose. D-Gal alpha 1->6D-Gal alpha 1->6D-Glucose + H2O <=> D-Galactose + Melibiose (R05549, EC 3.2.1.22). Catalysed by alpha-galactosidase: melA.
Raffinose <=> Stachyose. Stachyose + H2O <=> Raffinose + D-Galactose (R03634, EC 3.2.1.22). Catalysed by alpha-galactosidase: melA.
sn-Glycerol 3-phosphate <=> Glycerone phosphate. sn-Glycerol 3-phosphate + NAD+ <=> Glycerone phosphate + NADH + H+ (R00842, EC 1.1.1.94). Catalysed by glycerol-3-phosphate dehydrogenase (NAD(P)+): gpsA (JDM1_0625).
sn-Glycerol 3-phosphate <=> Glycerone phosphate. sn-Glycerol 3-phosphate + NADP+ <=> Glycerone phosphate + NADPH + H+ (R00844, EC 1.1.1.94). Catalysed by glycerol-3-phosphate dehydrogenase (NAD(P)+): gpsA.
sn-Glycerol 3-phosphate <=> Glycerone phosphate. sn-Glycerol 3-phosphate + Oxygen <=> Glycerone phosphate + Hydrogen peroxide (R00846, EC 1.1.3.21). Catalysed by alpha-glycerophosphate oxidase: glpD (JDM1_0333).
sn-Glycerol 3-phosphate <=> Glycerol. ATP + Glycerol <=> ADP + sn-Glycerol 3-phosphate (R00847, EC 2.7.1.30). Catalysed by glycerol kinase: glpK (JDM1_0332), glpK (JDM1_0694).
sn-Glycerol 3-phosphate <=> 1-Acyl-sn-glycerol 3-phosphate. Acyl phosphate + sn-Glycerol 3-phosphate <=> 1-Acyl-sn-glycerol 3-phosphate + Orthophosphate (R12241, EC 2.3.1.275). Catalysed by acyl phosphate:glycerol-3-phosphate acyltransferase: JDM1_1549.
